Penicillin and cephalosporin biosynthesis in Pantoea sp. (strain At-9b)
Subsystem of Path2Models BMID000000141128, a genome-scale metabolic model of Pantoea sp. (strain At-9b). It holds 2 reactions and 2 genes.
The model assigns no subsystems; reactions are grouped by the KEGG pathway of their KEGG reaction, so a group may be only a fragment of its pathway. Arrows are two-way because the pipeline did not curate directions.

1. Penicillin hydrolase, EC 3.5.2.6
   H2O + penicillin <-> penicilloic acid  (intracellular)
   Genes: Pat9b_1950

2. Acyl-CoA:isopenicillin N N-acyltransferase, EC 2.3.1.164
   CoA + L-2-aminoadipate + penicillin <-> isopenicillin N(1-) + H2O + acyl-CoA  (intracellular)
   Genes: Pat9b_1144

Genes: Pat9b_1950, Pat9b_1144